One subsystem of 1871012.0 (lanl/friendlyNets), a genome-scale metabolic model of Mobilibacterium timonense: 11 reactions and 10 genes.
The model file names no subsystems; reactions are grouped by the subsystem or pathway that their identifiers have in BiGG, VMH, KEGG or MetaCyc, so a group may be only a fragment of its pathway.

1. acetyl-CoA:3-methyl-2-oxobutanoate C-acetyltransferase (thioester-hydrolysing, carboxymethyl-forming), EC 2.3.3.13, 4.1.3.12
   H2O + Acetyl-CoA + 3-Methyl-2-oxobutanoate => 2-Isopropylmalate + CoA + H+  (cytosol)
   Genes: MBM6991131.1

2. 2-Isopropylmalate hydro-lyase, EC 4.2.1.33
   2-Isopropylmalate <=> H2O + 2-Isopropylmaleate  (cytosol)
   Genes: MBM6991133.1 or (MBM6991133.1 and MBM6991132.1) or MBM6991132.1

3. 3-Isopropylmalate hydro-lyase, EC 4.2.1.33
   3-Isopropylmalate <=> 2-Isopropylmaleate + H2O  (cytosol)
   Genes: MBM6991133.1 or (MBM6991133.1 and MBM6991132.1) or MBM6991132.1

4. (R)-2,3-Dihydroxy-3-methylpentanoate:NADP+ oxidoreductase (isomerizing), EC 1.1.1.86
   2,3-Dihydroxy-3-methylvalerate + NADP <=> (R)-3-Hydroxy-3-methyl-2-oxopentanoate + NADPH + H+  (cytosol)
   Genes: MBM6991128.1

5. 3-Isopropylmalate:NAD+ oxidoreductase, EC 1.1.1.85
   NAD + 3-Isopropylmalate <=> 2-isopropyl-3-oxosuccinate + NADH + H+  (cytosol)
   Genes: MBM6991134.1

6. 2-Oxo-4-methyl-3-carboxypentanoate decarboxylation
   H+ + 2-isopropyl-3-oxosuccinate => CO2 + 4MOP  (cytosol)

7. L-Isoleucine:NAD+ oxidoreductase(deaminating), EC 1.4.1.9
   H2O + NAD + L-Isoleucine <=> NADH + NH3 + H+ + 3MOP  (cytosol)
   Genes: MBM6991401.1

8. (R)-2,3-Dihydroxy-3-methylpentanoate hydro-lyase, EC 4.2.1.9
   2,3-Dihydroxy-3-methylvalerate => H2O + 3MOP  (cytosol)
   Genes: MBM6991127.1 or MBM6990276.1

9. (2R,3S)-3-methylmalate:NAD+ oxidoreductase, EC 1.1.1.85
   NADH + CO2 + 2-Oxobutyrate <=> D-erythro-3-Methylmalate + NAD  (cytosol)
   Genes: MBM6991134.1

10. (R)-2,3-Dihydroxy-3-methylbutanoate:NADP+ oxidoreductase (isomerizing), EC 1.1.1.86
   NADP + 2,3-Dihydroxy-isovalerate <=> 2-Oxo-3-hydroxyisovalerate + NADPH + H+  (cytosol)
   Genes: MBM6991128.1

11. pyruvate:2-oxobutanoate acetaldehydetransferase (decarboxylating), EC 2.2.1.6
   Pyruvate + H+ + 2-Oxobutyrate => 2-Aceto-2-hydroxybutanoate + CO2  (cytosol)
   Genes: MBM6991129.1 or MBM6991130.1

Subsystem: Valine, leucine and isoleucine biosynthesis